One subsystem of AGORA2 Escherichia coli O5 K4 L H4 str ATCC 23502, a genome-scale metabolic model of Escherichia coli O5 K4 L H4 str ATCC 23502, version 2.01: 30 reactions and 22 genes.

reaction | equation | compartment | EC | gene rule | PMID
3-deoxy-D-manno-octulosonic-acid 8-phosphate synthease, reversible | D-Arabinose 5-phosphate + H2O + Phosphoenolpyruvate <-> 3-Deoxy-D-manno-octulosonate 8-phosphate + phosphate | cytosol | 2.5.1.55 | ECK4_RS06170 | -
3-deoxy-manno-octulosonate-8-phosphatase | H2O + 3-Deoxy-D-manno-octulosonate 8-phosphate -> 3-Deoxy-D-manno-2-octulosonate + phosphate | cytosol | 3.1.3.45 | ECK4_RS14845 | -
3-deoxy-manno-octulosonate cytidylyltransferase | CTP + 3-Deoxy-D-manno-2-octulosonate -> CMP-3-deoxy-D-manno-octulosonate + Diphosphate | cytosol | 2.7.7.38 | ECK4_RS03505 or ECK4_RS02250 | -
3-deoxy-D-manno-octulosonic acid transferase | CMP-3-deoxy-D-manno-octulosonate + KDO-lipid IV(A) <-> CMP + H+ + KDO(2)-lipid IV(A) | cytosol | 2.4.99.13 | - | -
Endotoxin Synthesis (lauroyl transferase) | Dodecanoyl-ACP (n-C12:0ACP) + KDO(2)-lipid IV(A) -> acyl carrier protein + KDO(2)-lipid IV(A) with laurate | cytosol | 2.3.1.- | ECK4_RS10635 or ECK4_RS02495 or ECK4_RS02095 or ECK4_RS00325 | -
Endotoxin Synthesis (myristoyl transferase) | KDO(2)-lipid IV(A) with laurate + Myristoyl-ACP (n-C14:0ACP) -> acyl carrier protein + KDO(2)-lipid (A) | cytosol | 2.3.1.- | - | -
heptosyltransferase I (LPS core synthesis) | ADP-L-glycero-D-manno-heptose + KDO(2)-lipid (A) -> ADP + H+ + heptosyl-kdo2-lipidA | cytosol | 2.4.1.- | ECK4_RS01650 | -
heptosyltransferase II (LPS core synthesis) | ADP-L-glycero-D-manno-heptose + heptosyl-kdo2-lipidA -> ADP + H+ + heptosyl-heptosyl-kdo2-lipidA | cytosol | 2.4.1.- | ECK4_RS01645 | -
LPS heptose kinase I (LPS core synthesis) | ATP + heptosyl-heptosyl-kdo2-lipidA -> ADP + H+ + phospho-heptosyl-heptosyl-kdo2-lipidA | cytosol | 2.7.1.166 | ECK4_RS01685 | -
heptosyltransferase III (LPS core synthesis) | ADP-L-glycero-D-manno-heptose + phospho-heptosyl-heptosyl-kdo2-lipidA -> ADP + H+ + heptosyl-phospho-heptosyl-heptosyl-kdo2-lipidA | cytosol | 2.4.1.- | ECK4_RS01695 | -
LPS heptose kinase II (LPS core synthesis) | ATP + heptosyl-phospho-heptosyl-heptosyl-kdo2-lipidA -> ADP + H+ + phospho-heptosyl-phospho-heptosyl-heptosyl-kdo2-lipidA | cytosol | 2.7.1.167 | ECK4_RS01670 | -
3-deoxy-D-manno-octulosonic acid transferase III (LPS core biosynthesis) | CMP-3-deoxy-D-manno-octulosonate + phospho-heptosyl-phospho-heptosyl-heptosyl-kdo2-lipidA -> CMP + H+ + kdo-phospho-heptosyl-phospho-heptosyl-heptosyl-kdo2-lipidA | cytosol | 2.4.99.12 | - | -
rhamnosyltransferase I (LPS core biosynthesis) | dTDP-L-rhamnose + kdo-phospho-heptosyl-phospho-heptosyl-heptosyl-kdo2-lipidA -> dTDP + H+ + inner core oligosaccharide lipid A (E coli) | cytosol | 2.4.1.- | - | -
glucosyltransferase I (LPS core synthesis) | inner core oligosaccharide lipid A (E coli) + UDPglucose -> glucosyl-inner core oligosaccharide lipid A + H+ + UDP | cytosol | 2.4.1.- | ECK4_RS01690 | -
galactosyltransferase I (LPS core synthesis) | glucosyl-inner core oligosaccharide lipid A + UDPglucose -> galactosyl-glucosyl-inner core oligosaccharide lipid A + H+ + UDP | cytosol | 2.4.1.- | - | -
glucosyltransferase II (LPS core synthesis) | galactosyl-glucosyl-inner core oligosaccharide lipid A + UDPglucose -> glucosyl-galactosyl-glucosyl-inner core oligosaccharide lipid A + H+ + UDP | cytosol | 2.4.1.- | - | -
glucosyltransferase III (LPS core synthesis) | glucosyl-galactosyl-glucosyl-inner core oligosaccharide lipid A + UDPglucose -> glucosyl-glucosyl-galactosyl-glucosyl-inner core oligosaccharide lipid A + H+ + UDP | cytosol | 2.4.1.- | ECK4_RS01665 | -
heptosyltransferase IV (LPS core synthesis) | ADP-L-glycero-D-manno-heptose + glucosyl-glucosyl-galactosyl-glucosyl-inner core oligosaccharide lipid A -> ADP + core oligosaccharide lipid A + H+ | cytosol | 2.4.1.56 | - | -
3-deoxy-D-manno-octulosonic acid transferase | CMP-3-deoxy-D-manno-octulosonate + 2,3,23-Tetrakis(beta-hydroxymyristoyl)-D-glucosaminyl-1,6-beta-D-glucosamine 1,4-bisphosphate -> CMP + H+ + KDO-lipid IV(A) | cytosol | 2.4.99.12 | - | -
sedoheptulose 7-phosphate isomerase (reversible) | Sedoheptulose 7-phosphate <-> D-Glycero-D-manno-heptose 7-phosphate | cytosol | 5.3.1.- | - | -
D-glycero-D-manno-heptose 7-phosphate kinase | ATP + D-Glycero-D-manno-heptose 7-phosphate -> ADP + D-Glycero-D-manno-heptose 1,7-bisphosphate + H+ | cytosol | 2.7.1.167, 2.7.7.70 | - | -
D-glycero-D-manno-heptose 1,7-bisphosphate phosphatase | D-Glycero-D-manno-heptose 1,7-bisphosphate + H2O -> D-Glycero-D-manno-heptose 1-phosphate + phosphate | cytosol | 3.1.3.82, 3.1.3.83 | ECK4_RS12550 | -
D-glycero-D-manno-hepose 1-phosphate adenyltransferase | ATP + D-Glycero-D-manno-heptose 1-phosphate + H+ -> ADP-D-glycero-D-manno-heptose + Diphosphate | cytosol | 2.7.1.167, 2.7.7.70 | - | -
ADP-D-glycero-D-manno-heptose epimerase | ADP-D-glycero-D-manno-heptose -> ADP-L-glycero-D-manno-heptose | cytosol | 5.1.3.20 | ECK4_RS01640 | -
dTDP-4-dehydrorhamnose reductase, reversible | dTDP-4-dehydro-6-deoxy-L-mannose(2-) + H+ + NADPH <-> dTDP-L-rhamnose + NADP+ | cytosol | 1.1.1.133 | - | -
UDP-3-O-acetylglucosamine deacetylase | H2O + UDP-3-O-(3-hydroxytetradecanoyl)-N-acetylglucosamine -> Acetate + UDP-3-O-(3-hydroxytetradecanoyl)-D-glucosamine | cytosol | 3.5.1.108 | ECK4_RS12050 | -
UDP-3-O-(3-hydroxymyristoyl)glucosamine acyltransferase | (R)-3-Hydroxytetradecanoyl-[acyl-carrier protein] + UDP-3-O-(3-hydroxytetradecanoyl)-D-glucosamine -> acyl carrier protein + H+ + UDP-2,3-bis(3-hydroxytetradecanoyl)glucosamine | cytosol | 2.3.1.191 | ECK4_RS12440 | -
Lipid A disaccaride synthase | 2,3-Bis(3-hydroxytetradecanoyl)-beta-D-glucosaminyl 1-phosphate + UDP-2,3-bis(3-hydroxytetradecanoyl)glucosamine -> H+ + Lipid A Disaccharide + UDP | cytosol | 2.4.1.182 | ECK4_RS12455 | -
Tetraacyldisaccharide 4kinase | ATP + Lipid A Disaccharide -> ADP + H+ + 2,3,23-Tetrakis(beta-hydroxymyristoyl)-D-glucosaminyl-1,6-beta-D-glucosamine 1,4-bisphosphate | cytosol | 2.7.1.130 | ECK4_RS03520 | -
UDP-sugar hydrolase | H2O + UDP-2,3-bis(3-hydroxytetradecanoyl)glucosamine -> 2 H+ + 2,3-Bis(3-hydroxytetradecanoyl)-beta-D-glucosaminyl 1-phosphate + UMP | cytosol | 3.6.1.45 | ECK4_RS13255 | -

Subsystem: Lipopolysaccharide biosynthesis